PlantCoreMetabolism v1.3.0 (cropsinsilico/tissue-specific-FBA-models): oxidativeethanoldegradationIII
Organism: an organism or community that the file does not name
6 reactions and 23 genes.

1. RXN66-3:NIL (RXN66_3_m1), EC 1.2.1.3
   Acetaldehyde + NAD + H2O -> Acetate + NADH + 2 H+  (m1)
   Genes: Glyma.18G137300 or Glyma.17G091000 or Glyma.02G034000 or Glyma.01G031500 or Glyma.06G183900 or Glyma.08G288000 or Glyma.13G170600 or Glyma.04G181100 or Glyma.19G010800

2. ACETATE--COA-LIGASE-RXN:acetate--CoA ligase (ACETATE_COA_LIGASE_RXN_p1), EC 6.2.1.1
   Acetate + 0.9 ATP + 0.1 aATP + CO-A -> ACETYL-COA + AMP + 0.55 PPi + 0.55 H+ + 0.45 bPPI  (compartment p1)
   Genes: Glyma.08G113600 or Glyma.07G242100 or Glyma.15G207200 or Glyma.07G242200 or Glyma.04G144600 or Glyma.16G044600 or Glyma.05G157600 or Glyma.08G115400 or Glyma.19G107300 or Glyma.05G155800 or Glyma.17G031800 or Glyma.06G208400 or Glyma.15G135700 or Glyma.09G029900

3. ACETATE--COA-LIGASE-RXN:acetate--CoA ligase (ACETATE_COA_LIGASE_RXN_x1), EC 6.2.1.1
   Acetate + 0.65 ATP + 0.35 aATP + CO-A -> 0.35 aPPI + 0.65 PPi + AMP + ACETYL-COA  (compartment x1)
   Genes: Glyma.08G113600 or Glyma.07G242100 or Glyma.15G207200 or Glyma.07G242200 or Glyma.04G144600 or Glyma.16G044600 or Glyma.05G157600 or Glyma.08G115400 or Glyma.19G107300 or Glyma.05G155800 or Glyma.17G031800 or Glyma.06G208400 or Glyma.15G135700 or Glyma.09G029900

4. RXN66-1:NIL (RXN66_1_c1), EC 1.11.1.6
   Ethanol + HYDROGEN-PEROXIDE -> Acetaldehyde + 2 H2O  (c1)

5. RXN66-3:NIL (RXN66_3_c1), EC 1.2.1.3
   NAD + H2O + Acetaldehyde -> NADH + Acetate + 2 H+  (c1)
   Genes: Glyma.18G137300 or Glyma.17G091000 or Glyma.02G034000 or Glyma.01G031500 or Glyma.06G183900 or Glyma.08G288000 or Glyma.13G170600 or Glyma.04G181100 or Glyma.19G010800

6. RXN66-1:NIL (RXN66_1_c2), EC 1.11.1.6
   Ethanol + HYDROGEN-PEROXIDE -> Acetaldehyde + 2 H2O  (c2)